Path2Models BMID000000141230: Naphthalene degradation
Organism: Spirosoma linguale (strain ATCC 33905 / DSM 74 / LMG 10896)
2 reactions and 1 gene.
The model assigns no subsystems; reactions are grouped by the KEGG pathway of their KEGG reaction, so a group may be only a fragment of its pathway. Arrows are two-way because the pipeline did not curate directions.

- H(+) + NADH(2-) + 1-naphthaldehyde <=> (1-naphthyl)methanol + NAD(+) in the intracellular. 1-hydroxymethylnaphthalene:NAD+ oxidoreductase (EC 1.1.1.1), encoded by Slin_3540.
- H(+) + NADH(2-) + 2-naphthaldehyde <=> (2-naphthyl)methanol + NAD(+) in the intracellular. (2-naphthyl)methanol:NAD+ oxidoreductase (EC 1.1.1.1, 1.1.1.90), encoded by Slin_3540.